Fructose and mannose metabolism in an organism or community that the file does not name
Subsystem of SRR9206484.asm1 (Gibbons-Lab/2021_microbiome_course_data), a genome-scale metabolic model of an organism or community that the file does not name. It holds 8 reactions and 6 genes.
The model file names no subsystems; reactions are grouped by the subsystem or pathway that their identifiers have in BiGG, VMH, KEGG or MetaCyc, so a group may be only a fragment of its pathway.

1. A6PAG
   ATP + D-Galactose -> ADP + D-Galactose 6-phosphate + H+  (cytosol)
   Genes: k141_140_47

2. A6PAG2
   ATP + Beta D-Galactose -> ADP + D-Galactose 6-phosphate + H+  (cytosol)
   Genes: k141_140_47

3. CD6P
   CTP + D-Fructose 6-phosphate -> CDP + D-Fructose 1,6-bisphosphate + H+  (cytosol)
   Genes: k141_56_90

4. D Fructose 1 phosphate D glyceraldehyde 3 phosphate lyase (FBA2), EC 4.1.2.13
   D-Fructose 1-phosphate <-> Dihydroxyacetone phosphate + D-Glyceraldehyde  (cytosol)
   Genes: k141_23_3

5. ID6P
   D-Fructose 6-phosphate + ITP -> D-Fructose 1,6-bisphosphate + H+ + IDP  (cytosol)
   Genes: k141_56_90

6. Mannose 1 phosphate guanylyltransferase (MAN1PT), EC 2.7.7.13
   GTP + H+ + D-Mannose 1-phosphate -> GDP-D-mannose + Diphosphate  (cytosol)
   Genes: k141_81_40

7. D sorbitol dehydrogenase  D fructose producing (SBTD_D2), EC 1.1.1.14, 1.1.1.15
   NAD+ + D-Sorbitol -> D-Fructose + H+ + NADH  (cytosol)
   Genes: k141_122_20 or k141_152_34

8. UTP:D-fructose-6-phosphate 1-phosphotransferase EC:2.7.1.11 (r0191)
   D-Fructose 6-phosphate + UTP -> D-Fructose 1,6-bisphosphate + H+ + UDP  (cytosol)
   Genes: k141_56_90

Genes: k141_140_47, k141_56_90, k141_23_3, k141_81_40, k141_122_20, k141_152_34